Biotin metabolism - Sulfitobacter sp. PM12
KEGG pathway sulp00780
Organism: Sulfitobacter sp. PM12 (Prokaryotes > Bacteria > Alphaproteobacteria > Sulfitobacter)
The steps and any description are KEGG's general ones. This genome's genes are matched to them by orthology.
Only part of this genome's gene assignments is listed here.
Class: Metabolism > Metabolism of cofactors and vitamins

Reactions
  Malonyl-[acp] methyl ester => 3-Ketoglutaryl-[acp] methyl ester. Malonyl-[acp] methyl ester + Malonyl-[acyl-carrier protein] <=> 3-Ketoglutaryl-[acp] methyl ester + CO2 + Acyl-carrier protein (R10115, EC 2.3.1.179, 2.3.1.41). Catalysed by 3-oxoacyl-[acyl-carrier-protein] synthase I: fabB (AADW22_12870); 3-oxoacyl-[acyl-carrier-protein] synthase II: fabF (AADW22_07820).
  3-Hydroxyglutaryl-[acp] methyl ester => Enoylglutaryl-[acp] methyl ester. 3-Hydroxyglutaryl-[acp] methyl ester <=> Enoylglutaryl-[acp] methyl ester + H2O (R10117, EC 4.2.1.59). Catalysed by 3-hydroxyacyl-[acyl-carrier-protein] dehydratase: fabZ (AADW22_09430).
  Glutaryl-[acp] methyl ester => 3-Ketopimeloyl-[acp] methyl ester. Glutaryl-[acp] methyl ester + Malonyl-[acyl-carrier protein] <=> 3-Ketopimeloyl-[acp] methyl ester + CO2 + Acyl-carrier protein (R10119, EC 2.3.1.179, 2.3.1.41). Catalysed by 3-oxoacyl-[acyl-carrier-protein] synthase I: fabB; 3-oxoacyl-[acyl-carrier-protein] synthase II: fabF.
  3-Hydroxypimeloyl-[acp] methyl ester => Enoylpimeloyl-[acp] methyl ester. 3-Hydroxypimeloyl-[acp] methyl ester <=> Enoylpimeloyl-[acp] methyl ester + H2O (R10121, EC 4.2.1.59). Catalysed by 3-hydroxyacyl-[acyl-carrier-protein] dehydratase: fabZ.
  Dethiobiotin => Biotin. Dethiobiotin + Sulfur donor + 2 S-Adenosyl-L-methionine + 2 e- + 2 H+ <=> Biotin + 2 L-Methionine + 2 5'-Deoxyadenosine (R01078, EC 2.8.1.6). Catalysed by biotin synthase: bioB (AADW22_08340).
